ecModel_batch (SysBioChalmers/EnzymeConstrained_humanModels): Chondroitin / heparan sulfate biosynthesis
Organism: Homo sapiens
85 reactions and 23 genes.

1. (No1)
   L-serine [endoplasmic reticulum] + UDP-xylose [endoplasmic reticulum] + 0.0076523 prot_Q9H1B5 [extracellular] => H+ [endoplasmic reticulum] + UDP [endoplasmic reticulum] + Xyl-L-Ser [endoplasmic reticulum]
   Genes: XYLT2

2. (No1)
   UDP-galactose [Golgi apparatus] + Xyl-L-Ser [Golgi apparatus] + 5.4616e-08 prot_Q9UBV7 [extracellular] => Gal-Xyl-L-Ser [Golgi apparatus] + H+ [Golgi apparatus] + UDP [Golgi apparatus]
   Genes: B4GALT7

3. (No1)
   Gal-Xyl-L-Ser [Golgi apparatus] + UDP-galactose [Golgi apparatus] + 5.4616e-08 prot_Q96L58 [extracellular] => Gal2-Xyl-L-Ser [Golgi apparatus] + H+ [Golgi apparatus] + UDP [Golgi apparatus]
   Genes: B3GALT6

4. (No1)
   Gal2-Xyl-L-Ser [Golgi apparatus] + UDP-glucuronate [Golgi apparatus] + 0.00013072 prot_O94766 [extracellular] => 3-beta-D-glucuronosyl-3-beta-D-galactosyl-4-beta-D-galactosyl-O-beta-D-xylosylprotein [Golgi apparatus] + H+ [Golgi apparatus] + UDP [Golgi apparatus]
   Genes: B3GAT3

5. (No1)
   3-beta-D-glucuronosyl-3-beta-D-galactosyl-4-beta-D-galactosyl-O-beta-D-xylosylprotein [Golgi apparatus] + UDP-N-acetyl-D-galactosamine [Golgi apparatus] + 8.0051e-05 prot_Q8N6G5 [extracellular] => chondroitin sulfate precursor (GalNAc-GlcA-(Gal)2-Xyl-L-Ser (protein)) [Golgi apparatus] + H+ [Golgi apparatus] + UDP [Golgi apparatus]
   Genes: CSGALNACT2

6. (arm)
   chondroitin sulfate precursor (GalNAc-GlcA-(Gal)2-Xyl-L-Ser (protein)) + 2 PAPS => pmet_HMR_7491  (Golgi apparatus)
   Genes: CHST12 or CHST14

7. (No1)
   pmet_HMR_7491 [Golgi apparatus] + 55.5556 prot_Q9NRB3 [extracellular] => chondroitin sulfate A (GalNAc4S-GlcA), B (IdoA2S-GalNAc4S), and E (GalNAc4,6diS-GlcA), precursor 1 [Golgi apparatus] + 2 H+ [Golgi apparatus] + 2 PAP [Golgi apparatus]
   Genes: CHST12

8. (arm)
   chondroitin sulfate A (GalNAc4S-GlcA), B (IdoA2S-GalNAc4S), and E (GalNAc4,6diS-GlcA), precursor 1 + UDP-glucuronate => pmet_HMR_7495  (Golgi apparatus)
   Genes: CHPF2 or CHPF or CHSY1

9. (No1)
   5.0875e-08 prot_Q9P2E5 [extracellular] + pmet_HMR_7495 [Golgi apparatus] => chondroitin sulfate A (GalNAc4S-GlcA) and B (IdoA2S-GalNAc4S), precursor 2 [Golgi apparatus] + H+ [Golgi apparatus] + UDP [Golgi apparatus]
   Genes: CHPF2

10. (arm)
   chondroitin sulfate A (GalNAc4S-GlcA) and B (IdoA2S-GalNAc4S), precursor 2 + UDP-N-acetylglucosamine => pmet_HMR_7496  (Golgi apparatus)
   Genes: CHPF or CHSY1 or CSGALNACT2

11. (No1)
   0.002451 prot_Q8IZ52 [extracellular] + pmet_HMR_7496 [Golgi apparatus] => chondroitin sulfate A (GalNAc4S-GlcA) and B (IdoA2S-GalNAc4S), precursor 3 [Golgi apparatus] + H+ [Golgi apparatus] + UDP [Golgi apparatus]
   Genes: CHPF

12. HMR_7497
   chondroitin sulfate A (GalNAc4S-GlcA) and B (IdoA2S-GalNAc4S), precursor 3 => chondroitin sulfate B (IdoA2S-GalNAc4S), precursor 4  (Golgi apparatus)

13. (arm)
   chondroitin sulfate B (IdoA2S-GalNAc4S), precursor 4 + PAPS => pmet_HMR_7509  (Golgi apparatus)
   Genes: CHST12 or CHST14

14. (No1)
   55.5556 prot_Q9NRB3 [extracellular] + pmet_HMR_7509 [Golgi apparatus] => chondroitin sulfate B (IdoA2S-GalNAc4s), precursor 5 [Golgi apparatus] + H+ [Golgi apparatus] + PAP [Golgi apparatus]
   Genes: CHST12

15. (No2)
   0.00053419 prot_Q8NCH0 [extracellular] + pmet_HMR_7509 [Golgi apparatus] => chondroitin sulfate B (IdoA2S-GalNAc4s), precursor 5 [Golgi apparatus] + H+ [Golgi apparatus] + PAP [Golgi apparatus]
   Genes: CHST14

16. (arm)
   chondroitin sulfate A (GalNAc4S-GlcA) and B (IdoA2S-GalNAc4S), precursor 3 + PAPS => pmet_HMR_7498  (Golgi apparatus)
   Genes: CHST12 or CHST14

17. (No1)
   55.5556 prot_Q9NRB3 [extracellular] + pmet_HMR_7498 [Golgi apparatus] => chondroitin sulfate A (GalNAc4S-GlcA) proteoglycan [Golgi apparatus] + H+ [Golgi apparatus] + PAP [Golgi apparatus]
   Genes: CHST12

18. (No2)
   0.00053419 prot_Q8NCH0 [extracellular] + pmet_HMR_7498 [Golgi apparatus] => chondroitin sulfate A (GalNAc4S-GlcA) proteoglycan [Golgi apparatus] + H+ [Golgi apparatus] + PAP [Golgi apparatus]
   Genes: CHST14

19. (No2)
   0.002451 prot_Q86X52 [extracellular] + pmet_HMR_7496 [Golgi apparatus] => chondroitin sulfate A (GalNAc4S-GlcA) and B (IdoA2S-GalNAc4S), precursor 3 [Golgi apparatus] + H+ [Golgi apparatus] + UDP [Golgi apparatus]
   Genes: CHSY1

20. (No3)
   0.00029869 prot_Q8N6G5 [extracellular] + pmet_HMR_7496 [Golgi apparatus] => chondroitin sulfate A (GalNAc4S-GlcA) and B (IdoA2S-GalNAc4S), precursor 3 [Golgi apparatus] + H+ [Golgi apparatus] + UDP [Golgi apparatus]
   Genes: CSGALNACT2

21. (No2)
   0.002451 prot_Q8IZ52 [extracellular] + pmet_HMR_7495 [Golgi apparatus] => chondroitin sulfate A (GalNAc4S-GlcA) and B (IdoA2S-GalNAc4S), precursor 2 [Golgi apparatus] + H+ [Golgi apparatus] + UDP [Golgi apparatus]
   Genes: CHPF

22. (No3)
   0.002451 prot_Q86X52 [extracellular] + pmet_HMR_7495 [Golgi apparatus] => chondroitin sulfate A (GalNAc4S-GlcA) and B (IdoA2S-GalNAc4S), precursor 2 [Golgi apparatus] + H+ [Golgi apparatus] + UDP [Golgi apparatus]
   Genes: CHSY1

23. (No2)
   pmet_HMR_7491 [Golgi apparatus] + 0.00053419 prot_Q8NCH0 [extracellular] => chondroitin sulfate A (GalNAc4S-GlcA), B (IdoA2S-GalNAc4S), and E (GalNAc4,6diS-GlcA), precursor 1 [Golgi apparatus] + 2 H+ [Golgi apparatus] + 2 PAP [Golgi apparatus]
   Genes: CHST14

24. (No1)
   chondroitin sulfate precursor (GalNAc-GlcA-(Gal)2-Xyl-L-Ser (protein)) [Golgi apparatus] + 2 PAPS [Golgi apparatus] + 1.0769 prot_Q7LGC8 [extracellular] => chondroitin sulfate C (GalNAc6S-GlcA) and D (GlcNAc6S-GlcA2S), precursor 1 [Golgi apparatus] + 2 H+ [Golgi apparatus] + 2 PAP [Golgi apparatus]
   Genes: CHST3

25. HMR_7490
   chondroitin sulfate C (GalNAc6S-GlcA) and D (GlcNAc6S-GlcA2S), precursor 1 + 2 PAPS => chondroitin sulfate E (GalNAc4,6diS-GlcA), precursor 2 + 2 H+ + 2 PAP  (Golgi apparatus)

26. (arm)
   chondroitin sulfate E (GalNAc4,6diS-GlcA), precursor 2 + UDP-glucuronate => pmet_HMR_7493  (Golgi apparatus)
   Genes: CHPF2 or CHPF or CHSY1

27. (No1)
   pmet_HMR_7493 [Golgi apparatus] + 5.0875e-08 prot_Q9P2E5 [extracellular] => chondroitin sulfate E (GalNAc4,6diS-GlcA), precursor 3 [Golgi apparatus] + H+ [Golgi apparatus] + UDP [Golgi apparatus]
   Genes: CHPF2

28. (arm)
   chondroitin sulfate E (GalNAc4,6diS-GlcA), precursor 3 + UDP-N-acetylglucosamine => pmet_HMR_7494  (Golgi apparatus)
   Genes: CHPF or CHSY1 or CSGALNACT2

29. (No1)
   0.002451 prot_Q8IZ52 [extracellular] + pmet_HMR_7494 [Golgi apparatus] => chondroitin sulfate E (GalNAc4,6diS-GlcA), precursor 4 [Golgi apparatus] + H+ [Golgi apparatus] + UDP [Golgi apparatus]
   Genes: CHPF

30. (arm)
   chondroitin sulfate E (GalNAc4,6diS-GlcA), precursor 4 + PAPS => pmet_HMR_7551  (Golgi apparatus)
   Genes: CHST12 or CHST14

31. (No1)
   55.5556 prot_Q9NRB3 [extracellular] + pmet_HMR_7551 [Golgi apparatus] => chondroitin sulfate E (GalNAc4,6diS-GlcA), precursor 5a [Golgi apparatus] + H+ [Golgi apparatus] + PAP [Golgi apparatus]
   Genes: CHST12

32. (No2)
   0.00053419 prot_Q8NCH0 [extracellular] + pmet_HMR_7551 [Golgi apparatus] => chondroitin sulfate E (GalNAc4,6diS-GlcA), precursor 5a [Golgi apparatus] + H+ [Golgi apparatus] + PAP [Golgi apparatus]
   Genes: CHST14

33. (No1)
   chondroitin sulfate E (GalNAc4,6diS-GlcA), precursor 4 [Golgi apparatus] + PAPS [Golgi apparatus] + 1.0769 prot_Q7LGC8 [extracellular] => chondroitin sulfate E (GalNAc4,6diS-GlcA), precursor 5b [Golgi apparatus] + H+ [Golgi apparatus] + PAP [Golgi apparatus]
   Genes: CHST3

34. (No2)
   0.002451 prot_Q86X52 [extracellular] + pmet_HMR_7494 [Golgi apparatus] => chondroitin sulfate E (GalNAc4,6diS-GlcA), precursor 4 [Golgi apparatus] + H+ [Golgi apparatus] + UDP [Golgi apparatus]
   Genes: CHSY1

35. (No3)
   0.00029869 prot_Q8N6G5 [extracellular] + pmet_HMR_7494 [Golgi apparatus] => chondroitin sulfate E (GalNAc4,6diS-GlcA), precursor 4 [Golgi apparatus] + H+ [Golgi apparatus] + UDP [Golgi apparatus]
   Genes: CSGALNACT2

36. (No2)
   pmet_HMR_7493 [Golgi apparatus] + 0.002451 prot_Q8IZ52 [extracellular] => chondroitin sulfate E (GalNAc4,6diS-GlcA), precursor 3 [Golgi apparatus] + H+ [Golgi apparatus] + UDP [Golgi apparatus]
   Genes: CHPF

37. (No3)
   pmet_HMR_7493 [Golgi apparatus] + 0.002451 prot_Q86X52 [extracellular] => chondroitin sulfate E (GalNAc4,6diS-GlcA), precursor 3 [Golgi apparatus] + H+ [Golgi apparatus] + UDP [Golgi apparatus]
   Genes: CHSY1

38. (arm)
   chondroitin sulfate C (GalNAc6S-GlcA) and D (GlcNAc6S-GlcA2S), precursor 1 + UDP-glucuronate => pmet_HMR_7520  (Golgi apparatus)
   Genes: CHPF2 or CHPF or CHSY1

39. (No1)
   5.0875e-08 prot_Q9P2E5 [extracellular] + pmet_HMR_7520 [Golgi apparatus] => chondroitin sulfate C (GalNAc6S-GlcA), precursor 2 [Golgi apparatus] + H+ [Golgi apparatus] + UDP [Golgi apparatus]
   Genes: CHPF2

40. (arm)
   chondroitin sulfate C (GalNAc6S-GlcA), precursor 2 + UDP-N-acetylglucosamine => pmet_HMR_7521  (Golgi apparatus)
   Genes: CHPF or CHSY1 or CSGALNACT2

41. (No1)
   0.002451 prot_Q8IZ52 [extracellular] + pmet_HMR_7521 [Golgi apparatus] => chondroitin sulfate C (GalNAc6S-GlcA), precursor 3 [Golgi apparatus] + H+ [Golgi apparatus] + UDP [Golgi apparatus]
   Genes: CHPF

42. (No1)
   chondroitin sulfate C (GalNAc6S-GlcA), precursor 3 [Golgi apparatus] + PAPS [Golgi apparatus] + 1.0769 prot_Q7LGC8 [extracellular] => chondroitin sulfate C (GalNAc6S-GlcA) proteoglycan [Golgi apparatus] + H+ [Golgi apparatus] + PAP [Golgi apparatus]
   Genes: CHST3

43. (No2)
   0.002451 prot_Q86X52 [extracellular] + pmet_HMR_7521 [Golgi apparatus] => chondroitin sulfate C (GalNAc6S-GlcA), precursor 3 [Golgi apparatus] + H+ [Golgi apparatus] + UDP [Golgi apparatus]
   Genes: CHSY1

44. (No3)
   0.00029869 prot_Q8N6G5 [extracellular] + pmet_HMR_7521 [Golgi apparatus] => chondroitin sulfate C (GalNAc6S-GlcA), precursor 3 [Golgi apparatus] + H+ [Golgi apparatus] + UDP [Golgi apparatus]
   Genes: CSGALNACT2

45. (No2)
   0.002451 prot_Q8IZ52 [extracellular] + pmet_HMR_7520 [Golgi apparatus] => chondroitin sulfate C (GalNAc6S-GlcA), precursor 2 [Golgi apparatus] + H+ [Golgi apparatus] + UDP [Golgi apparatus]
   Genes: CHPF

46. (No3)
   0.002451 prot_Q86X52 [extracellular] + pmet_HMR_7520 [Golgi apparatus] => chondroitin sulfate C (GalNAc6S-GlcA), precursor 2 [Golgi apparatus] + H+ [Golgi apparatus] + UDP [Golgi apparatus]
   Genes: CHSY1

47. (No1)
   chondroitin sulfate C (GalNAc6S-GlcA) and D (GlcNAc6S-GlcA2S), precursor 1 [Golgi apparatus] + PAPS [Golgi apparatus] + 0.00053419 prot_Q9Y2C2 [extracellular] => chondroitin sulfate D (GlcNAc6S-GlcA2S) precursor 2 [Golgi apparatus] + H+ [Golgi apparatus] + PAP [Golgi apparatus]
   Genes: UST

48. (arm)
   chondroitin sulfate D (GlcNAc6S-GlcA2S) precursor 2 + UDP-glucuronate => pmet_HMR_7535  (Golgi apparatus)
   Genes: CHPF2 or CHPF or CHSY1

49. (No1)
   5.0875e-08 prot_Q9P2E5 [extracellular] + pmet_HMR_7535 [Golgi apparatus] => chondroitin sulfate D (GlcNAc6S-GlcA2S), precursor 3 [Golgi apparatus] + H+ [Golgi apparatus] + UDP [Golgi apparatus]
   Genes: CHPF2

50. (arm)
   chondroitin sulfate D (GlcNAc6S-GlcA2S), precursor 3 + UDP-N-acetylglucosamine => pmet_HMR_7536  (Golgi apparatus)
   Genes: CHPF or CHSY1 or CSGALNACT2

51. (No1)
   0.002451 prot_Q8IZ52 [extracellular] + pmet_HMR_7536 [Golgi apparatus] => chondroitin sulfate D (GlcNAc6S-GlcA2S), precursor 4 [Golgi apparatus] + H+ [Golgi apparatus] + UDP [Golgi apparatus]
   Genes: CHPF

52. (No1)
   chondroitin sulfate D (GlcNAc6S-GlcA2S), precursor 4 [Golgi apparatus] + PAPS [Golgi apparatus] + 1.0769 prot_Q7LGC8 [extracellular] => chondroitin sulfate D (GlcNAc6S-GlcA2S), precursor 5 [Golgi apparatus] + H+ [Golgi apparatus] + PAP [Golgi apparatus]
   Genes: CHST3

53. (No2)
   0.002451 prot_Q86X52 [extracellular] + pmet_HMR_7536 [Golgi apparatus] => chondroitin sulfate D (GlcNAc6S-GlcA2S), precursor 4 [Golgi apparatus] + H+ [Golgi apparatus] + UDP [Golgi apparatus]
   Genes: CHSY1

54. (No3)
   0.00029869 prot_Q8N6G5 [extracellular] + pmet_HMR_7536 [Golgi apparatus] => chondroitin sulfate D (GlcNAc6S-GlcA2S), precursor 4 [Golgi apparatus] + H+ [Golgi apparatus] + UDP [Golgi apparatus]
   Genes: CSGALNACT2

55. (No2)
   0.002451 prot_Q8IZ52 [extracellular] + pmet_HMR_7535 [Golgi apparatus] => chondroitin sulfate D (GlcNAc6S-GlcA2S), precursor 3 [Golgi apparatus] + H+ [Golgi apparatus] + UDP [Golgi apparatus]
   Genes: CHPF

56. (No3)
   0.002451 prot_Q86X52 [extracellular] + pmet_HMR_7535 [Golgi apparatus] => chondroitin sulfate D (GlcNAc6S-GlcA2S), precursor 3 [Golgi apparatus] + H+ [Golgi apparatus] + UDP [Golgi apparatus]
   Genes: CHSY1

57. (arm)
   3-beta-D-glucuronosyl-3-beta-D-galactosyl-4-beta-D-galactosyl-O-beta-D-xylosylprotein + UDP-N-acetylglucosamine => pmet_HMR_7207  (Golgi apparatus)
   Genes: EXTL3 or EXTL2

58. (No1)
   pmet_HMR_7207 [Golgi apparatus] + 0.00029869 prot_O43909 [extracellular] => H+ [Golgi apparatus] + heparan sulfate, precursor 1 [Golgi apparatus] + UDP [Golgi apparatus]
   Genes: EXTL3

59. (No1)
   heparan sulfate, precursor 1 [Golgi apparatus] + UDP-glucuronate [Golgi apparatus] + 5.0875e-08 prot_Q16394 [extracellular] + 5.0875e-08 prot_Q93063 [extracellular] => H+ [Golgi apparatus] + heparan sulfate, precursor 2 [Golgi apparatus] + UDP [Golgi apparatus]
   Genes: EXT2 and EXT1

60. (arm)
   heparan sulfate, precursor 2 + UDP-N-acetylglucosamine => pmet_HMR_7209  (Golgi apparatus)
   Genes: (EXT2 and EXT1) or EXTL3

61. (No1)
   0.00029869 prot_Q16394 [extracellular] + 0.00029869 prot_Q93063 [extracellular] + pmet_HMR_7209 [Golgi apparatus] => H+ [Golgi apparatus] + heparan sulfate, precursor 3 [Golgi apparatus] + UDP [Golgi apparatus]
   Genes: EXT2 and EXT1

62. (No1)
   heparan sulfate, precursor 3 [Golgi apparatus] + UDP-glucuronate [Golgi apparatus] + 5.0875e-08 prot_Q16394 [extracellular] + 5.0875e-08 prot_Q93063 [extracellular] => H+ [Golgi apparatus] + heparan sulfate, precursor 4 [Golgi apparatus] + UDP [Golgi apparatus]
   Genes: EXT2 and EXT1

63. (arm)
   heparan sulfate, precursor 4 + UDP-N-acetylglucosamine => pmet_HMR_7211  (Golgi apparatus)
   Genes: (EXT2 and EXT1) or EXTL3

64. (No1)
   0.00029869 prot_Q16394 [extracellular] + 0.00029869 prot_Q93063 [extracellular] + pmet_HMR_7211 [Golgi apparatus] => H+ [Golgi apparatus] + heparan sulfate, precursor 5 [Golgi apparatus] + UDP [Golgi apparatus]
   Genes: EXT2 and EXT1

65. (No1)
   heparan sulfate, precursor 5 [Golgi apparatus] + UDP-glucuronate [Golgi apparatus] + 5.0875e-08 prot_Q16394 [extracellular] + 5.0875e-08 prot_Q93063 [extracellular] => H+ [Golgi apparatus] + heparan sulfate, precursor 6 [Golgi apparatus] + UDP [Golgi apparatus]
   Genes: EXT2 and EXT1

66. (arm)
   heparan sulfate, precursor 6 + UDP-N-acetylglucosamine => pmet_HMR_7213  (Golgi apparatus)
   Genes: (EXT2 and EXT1) or EXTL3

67. (No1)
   0.00029869 prot_Q16394 [extracellular] + 0.00029869 prot_Q93063 [extracellular] + pmet_HMR_7213 [Golgi apparatus] => H+ [Golgi apparatus] + heparan sulfate, precursor 7 [Golgi apparatus] + UDP [Golgi apparatus]
   Genes: EXT2 and EXT1

68. (No1)
   heparan sulfate, precursor 7 [Golgi apparatus] + UDP-glucuronate [Golgi apparatus] + 5.0875e-08 prot_Q16394 [extracellular] + 5.0875e-08 prot_Q93063 [extracellular] => H+ [Golgi apparatus] + heparan sulfate, precursor 8 [Golgi apparatus] + UDP [Golgi apparatus]
   Genes: EXT2 and EXT1

69. (arm)
   heparan sulfate, precursor 8 + UDP-N-acetylglucosamine => pmet_HMR_7215  (Golgi apparatus)
   Genes: (EXT2 and EXT1) or EXTL3

70. (No1)
   0.00029869 prot_Q16394 [extracellular] + 0.00029869 prot_Q93063 [extracellular] + pmet_HMR_7215 [Golgi apparatus] => H+ [Golgi apparatus] + heparan sulfate, precursor 9 [Golgi apparatus] + UDP [Golgi apparatus]
   Genes: EXT2 and EXT1

71. (arm)
   4 H2O + heparan sulfate, precursor 9 + 4 PAPS => pmet_HMR_7216  (Golgi apparatus)
   Genes: NDST1 or NDST2

72. (No1)
   8.8113e-05 prot_P52848 [extracellular] + pmet_HMR_7216 [Golgi apparatus] => 4 acetate [Golgi apparatus] + 4 H+ [Golgi apparatus] + heparan sulfate, precursor 10 [Golgi apparatus] + 4 PAP [Golgi apparatus]
   Genes: NDST1

73. (No1)
   heparan sulfate, precursor 10 [Golgi apparatus] + 4.4803e-07 prot_O94923 [extracellular] => heparan sulfate, precursor 11 [Golgi apparatus]
   Genes: GLCE

74. (No1)
   heparan sulfate, precursor 11 [Golgi apparatus] + 2 PAPS [Golgi apparatus] + 0.00053419 prot_Q7LGA3 [extracellular] => 2 H+ [Golgi apparatus] + heparan sulfate, precursor 12 [Golgi apparatus] + 2 PAP [Golgi apparatus]
   Genes: HS2ST1

75. (No1)
   heparan sulfate, precursor 12 [Golgi apparatus] + 3 PAPS [Golgi apparatus] + 0.00053419 prot_O60243 [extracellular] => 3 H+ [Golgi apparatus] + heparan sulfate, precursor 13 [Golgi apparatus] + 3 PAP [Golgi apparatus]
   Genes: HS6ST1

76. (No1)
   heparan sulfate, precursor 13 [Golgi apparatus] + PAPS [Golgi apparatus] + 0.00053419 prot_O14792 [extracellular] => H+ [Golgi apparatus] + heparan sulfate, precursor 14 [Golgi apparatus] + PAP [Golgi apparatus]
   Genes: HS3ST1

77. (No1)
   heparan sulfate, precursor 14 [Golgi apparatus] + PAPS [Golgi apparatus] + 0.00053419 prot_Q9Y278 [extracellular] => H+ [Golgi apparatus] + heparan sulfate, precursor 15 [Golgi apparatus] + PAP [Golgi apparatus]
   Genes: HS3ST2

78. (No1)
   heparan sulfate, precursor 15 [Golgi apparatus] + PAPS [Golgi apparatus] + 0.00053419 prot_O14792 [extracellular] => H+ [Golgi apparatus] + heparan sulfate proteoglycan [Golgi apparatus] + PAP [Golgi apparatus]
   Genes: HS3ST1

79. HMR_10022
   heparan sulfate proteoglycan => 3-beta-D-glucuronosyl-3-beta-D-galactosyl-4-beta-D-galactosyl-O-beta-D-xylosylprotein + heparan sulfate  (Golgi apparatus)

80. (No2)
   8.8113e-05 prot_P52849 [extracellular] + pmet_HMR_7216 [Golgi apparatus] => 4 acetate [Golgi apparatus] + 4 H+ [Golgi apparatus] + heparan sulfate, precursor 10 [Golgi apparatus] + 4 PAP [Golgi apparatus]
   Genes: NDST2

81. (No2)
   0.00029869 prot_O43909 [extracellular] + pmet_HMR_7215 [Golgi apparatus] => H+ [Golgi apparatus] + heparan sulfate, precursor 9 [Golgi apparatus] + UDP [Golgi apparatus]
   Genes: EXTL3

82. (No2)
   0.00029869 prot_O43909 [extracellular] + pmet_HMR_7213 [Golgi apparatus] => H+ [Golgi apparatus] + heparan sulfate, precursor 7 [Golgi apparatus] + UDP [Golgi apparatus]
   Genes: EXTL3

83. (No2)
   0.00029869 prot_O43909 [extracellular] + pmet_HMR_7211 [Golgi apparatus] => H+ [Golgi apparatus] + heparan sulfate, precursor 5 [Golgi apparatus] + UDP [Golgi apparatus]
   Genes: EXTL3

84. (No2)
   0.00029869 prot_O43909 [extracellular] + pmet_HMR_7209 [Golgi apparatus] => H+ [Golgi apparatus] + heparan sulfate, precursor 3 [Golgi apparatus] + UDP [Golgi apparatus]
   Genes: EXTL3

85. (No2)
   pmet_HMR_7207 [Golgi apparatus] + 0.00029869 prot_Q9UBQ6 [extracellular] => H+ [Golgi apparatus] + heparan sulfate, precursor 1 [Golgi apparatus] + UDP [Golgi apparatus]
   Genes: EXTL2